Organism: Bos taurus
Category: Metabolic
Propagated by homology from PW041169

## Summary
A triglyceride (TG, triacylglycerol, TAG, or triacylglyceride) is an ester derived from glycerol and three fatty acids. Triglycerides are the main constituents of body fat in humans and other animals, as well as vegetable fat. They are also present in the blood to enable the bidirectional transference of adipose fat and blood glucose from the liver, and are a major component of human skin oils (Wikipedia). De novo biosynthesis of triglycerides is also known as the phosphatidic acid pathway, and it is mainly associated with the liver and adipose tissue. All membrane-localized enzymes are coloured dark green in the image. First, dihydroxyacetone phosphate (or glycerone phosphate) from glycolysis is used by the cytosolic enzyme glycerol-3-phosphate dehydrogenase [NAD(+)] to synthesize sn-glycerol 3-phosphate. Second, the mitochondrial outer membrane enzyme glycerol-3-phosphate acyltransferase esterifies an acyl-group to the sn-1 position of sn-glycerol 3-phosphate to form 1-acyl-sn-glycerol 3-phosphate (lysophosphatidic acid or LPA). The next three steps are localized to the endoplasmic reticulum membrane. The enzyme 1-acyl-sn-glycerol-3-phosphate acyltransferase converts LPA into phosphatidic acid (1,2-diacyl-sn-glycerol 3-phosphate) by esterifying an acyl-group to the sn-2 position of the glycerol backbone. Next, magnesium-dependent phosphatidate phosphatase catalyzes the conversion of phosphatidic acid into diacylglycerol. Last, the enzyme diacylglycerol O-acyltransferase synthesizes triacylglycerol from diacylglycerol and a fatty acyl-CoA.

## Steps
1. NADH + Dihydroxyacetone phosphate + Hydrogen Ion => NAD + Glycerol 3-phosphate; catalysed by Glycerol-3-phosphate dehydrogenase [NAD(+)], cytoplasmic (GPD1)
2. Isoeicosanoyl-CoA + Glycerol 3-phosphate => Coenzyme A + LPA(i-20:0/0:0); catalysed by Dihydroxyacetone phosphate acyltransferase (GNPAT)
3. Transport: LPA(i-20:0/0:0) [Mitochondrial Outer Membrane] => LPA(i-20:0/0:0) [Endoplasmic Reticulum Membrane]
4. Anteisopentadecanoyl-CoA + LPA(i-20:0/0:0) => Coenzyme A + PA(i-20:0/a-15:0); catalysed by 1-acyl-sn-glycerol-3-phosphate acyltransferase alpha (AGPAT1)
5. Water + PA(i-20:0/a-15:0) => DG(i-20:0/a-15:0/0:0) + Phosphate; catalysed by Lipin 1 (LPIN1)
6. DG(i-20:0/a-15:0/0:0) + Isohexadecanoyl-CoA => Coenzyme A + TG(i-20:0/a-15:0/i-16:0); catalysed by Diacylglycerol O-acyltransferase 1 (DGAT1)

## Linked pathways
Glycolysis via Dihydroxyacetone phosphate

## Proteins
Glycerol-3-phosphate dehydrogenase [NAD(+)], cytoplasmic (GPD1, Q5EA88); Dihydroxyacetone phosphate acyltransferase (GNPAT, A4IF87); Lipin 1 (LPIN1, E1BPE8); Diacylglycerol O-acyltransferase 1 (DGAT1, Q8MK44); 1-acyl-sn-glycerol-3-phosphate acyltransferase alpha (AGPAT1, Q95JH2)

## Metabolites
Anteisopentadecanoyl-CoA; Coenzyme A; DG(i-20:0/a-15:0/0:0); Dihydroxyacetone phosphate; Glycerol 3-phosphate; Hydrogen Ion; Isoeicosanoyl-CoA; Isohexadecanoyl-CoA; LPA(i-20:0/0:0); NAD; NADH; PA(i-20:0/a-15:0); Phosphate; TG(i-20:0/a-15:0/i-16:0); Water

## References
PMID 8944226

Pathway: De Novo Triacylglycerol Biosynthesis TG(i-20:0/a-15:0/i-16:0) (SMP0111174, PW112217)